Homologous recombination - Enterococcus faecalis ATCC 29212
KEGG pathway efq03440
Organism: Enterococcus faecalis ATCC 29212 (Prokaryotes > Bacteria > Bacilli > Enterococcus)
Projected from a reference pathway through KEGG orthologs, so not all of it need apply to this organism.
Class: Genetic Information Processing > Replication and repair

Homologous recombination (HR) is essential for the accurate repair of DNA double-strand breaks (DSBs), potentially lethal lesions. HR takes place in the late S-G2 phase of the cell cycle and involves the generation of a single-stranded region of DNA, followed by strand invasion, formation of a Holliday junction, DNA synthesis using the intact strand as a template, branch migration and resolution. It is investigated that RecA/Rad51 family proteins play a central role. The breast cancer susceptibility protein Brca2 and the RecQ helicase BLM (Bloom syndrome mutated) are tumor suppressors that maintain genome integrity, at least in part, through HR.

[Genes]
* recJ (DR75_689): single-stranded-DNA-specific exonuclease RecJ [K07462; EC 3.1.-.-]
* ssb (DR75_1530): single-stranded DNA-binding family protein [K03111]
* ssb (DR75_2059): single-stranded DNA-binding family protein [K03111]
* ssb (DR75_2933): single-stranded DNA-binding family protein [K03111]
* ssb (DR75_3003): single-stranded DNA-binding family protein [K03111]
* recF (DR75_2055): DNA replication and repair RecF family protein [K03629]
* recO (DR75_1156): DNA repair protein RecO [K03584]
* recR (DR75_1458): recombination protein RecR [K06187]
* polA (DR75_2815): DNA polymerase I [K02335; EC 2.7.7.7]
* ruvA (DR75_2110): Holliday junction DNA helicase RuvA [K03550]
* ruvB (DR75_2111): Holliday junction DNA helicase RuvB [K03551; EC 5.6.2.4]
* recG (DR75_1825): ATP-dependent DNA helicase RecG [K03655; EC 5.6.2.4]
* DR75_1362: viral (Super1) RNA helicase family protein [K03581; EC 3.1.11.5]
* dnaE (DR75_103): DNA polymerase III, alpha subunit [K02337; EC 2.7.7.7]
* polC (DR75_1108): DNA polymerase III, alpha subunit, Gram-positive type [K03763; EC 2.7.7.7]
* dnaN (DR75_2053): DNA polymerase III, beta subunit [K02338; EC 2.7.7.7]
* dnaX (DR75_1472): DNA polymerase III, subunit gamma and tau [K02343; EC 2.7.7.7]
* holB (DR75_1455): DNA polymerase III, delta' subunit [K02341; EC 2.7.7.7]
* DR75_1431: exonuclease, DNA polymerase III, epsilon subunit family domain protein [K02342; EC 2.7.7.7]
* priA (DR75_1841): primosomal protein N' [K04066; EC 5.6.2.4]
